SRR9220420.asm1 (Gibbons-Lab/2021_microbiome_course_data): Energy Metabolism
Organism: an organism or community that the file does not name
3 reactions and 7 genes.
The model file names no subsystems; reactions are grouped by the subsystem or pathway that their identifiers have in BiGG, VMH, KEGG or MetaCyc, so a group may be only a fragment of its pathway.

1. Menaquinone:FAD oxidoreductase (FADMQOR)
   FADH2 + Menaquinone 8 => FAD + Menaquinol 8  (cytosol)
   Genes: k141_52_28 or (k141_52_28 and k141_52_29)

2. Formate Dehydrogenase (menaquinone-8) (periplasm) 2 protons (FDH5r2pp), EC 1.2.2.1
   Formate [periplasm] + 3 H+ [cytosol] + Menaquinone 8 [cytosol] => CO2 [periplasm] + 2 H+ [periplasm] + Menaquinol 8 [cytosol]
   Genes: k141_32_27 and k141_32_29

3. Hydrogenase (menaquinone8: 2 protons) (HYD2)
   Hydrogen [cytosol] + 2 H+ [cytosol] + Menaquinone 8 [cytosol] => 2 H+ [extracellular space] + Menaquinol 8 [cytosol]
   Genes: k141_70_127 and k141_70_128 and k141_70_130